Streptococcus pneumoniae TIGR4 (ModelSEED/ProjectNotebooks): Propanoate metabolism
Organism: Streptococcus pneumoniae TIGR4
3 reactions and 4 genes.
The model file names no subsystems; reactions are grouped by the subsystem or pathway that their identifiers have in BiGG, VMH, KEGG or MetaCyc, so a group may be only a fragment of its pathway.

reaction | equation | compartment | EC | gene rule | PMID
ATP:acetate phosphotransferase | H+ + Propionate + ATP <=> ADP + Propionyl phosphate | cytosol | 2.7.2.1, 2.7.2.15 | peg_1916 | -
acetyl-CoA:phosphate acetyltransferase | H+ + Propionyl-CoA + Phosphate <=> CoA + Propionyl phosphate | cytosol | 2.3.1.-, 2.3.1.222, 2.3.1.8 | peg_1019 | -
Acetyl-CoA:formate C-acetyltransferase | 2-Oxobutyrate + CoA <=> Propionyl-CoA + Formate | cytosol | 2.3.1.-, 2.3.1.54 | peg_426 or peg_237 | -

Genes: peg_1916, peg_426, peg_237, peg_1019